# Arginine and proline metabolism - Pseudomonas putida S16
KEGG pathway ppt00330
Organism: Pseudomonas putida S16 (Prokaryotes > Bacteria > other Gammaproteobacteria > Pseudomonas)
Projected from a reference pathway through KEGG orthologs, so not all of it need apply to this organism.
Class: Metabolism > Amino acid metabolism

Arginine succinyltransferase pathway, arginine => glutamate (module M00879, complete in this genome)
(1) L-Arginine => N2-Succinyl-L-arginine. Succinyl-CoA + L-Arginine <=> CoA + N2-Succinyl-L-arginine (R00832, EC 2.3.1.109). Catalysed by arginine N-succinyltransferase: PPS_3824, PPS_3825.
(2) N2-Succinyl-L-arginine => N2-Succinyl-L-ornithine. N2-Succinyl-L-arginine + 2 H2O <=> N2-Succinyl-L-ornithine + CO2 + 2 Ammonia (R04189, EC 3.5.3.23). Catalysed by succinylarginine dihydrolase: PPS_3822.
(3) N2-Succinyl-L-ornithine => N-Succinyl-L-glutamate 5-semialdehyde. N2-Succinyl-L-ornithine + 2-Oxoglutarate <=> N-Succinyl-L-glutamate 5-semialdehyde + L-Glutamate (R04217, EC 2.6.1.81). Catalysed by succinylornithine aminotransferase: PPS_3826.
(4) N-Succinyl-L-glutamate 5-semialdehyde => N-Succinyl-L-glutamate. N-Succinyl-L-glutamate 5-semialdehyde + NAD+ + H2O <=> N-Succinyl-L-glutamate + NADH + H+ (R05049, EC 1.2.1.71). Catalysed by succinylglutamic semialdehyde dehydrogenase: PPS_3823.
(5) N-Succinyl-L-glutamate => L-Glutamate. N-Succinyl-L-glutamate + H2O <=> L-Glutamate + Succinate (R00411, EC 3.5.1.96). Catalysed by succinylglutamate desuccinylase: PPS_3820.

Proline biosynthesis, glutamate => proline (module M00015, complete in this genome)
(1) L-Glutamate => L-Glutamyl 5-phosphate. ATP + L-Glutamate <=> ADP + L-Glutamyl 5-phosphate (R00239, EC 2.7.2.11). Catalysed by glutamate 5-kinase: PPS_0690.
(2) L-Glutamyl 5-phosphate => L-Glutamate 5-semialdehyde. L-Glutamate 5-semialdehyde + Orthophosphate + NADP+ <=> L-Glutamyl 5-phosphate + NADPH + H+ (R03313, EC 1.2.1.41). Catalysed by glutamate-5-semialdehyde dehydrogenase: PPS_4653.
(3) L-Glutamate 5-semialdehyde <=> (S)-1-Pyrroline-5-carboxylate. L-Glutamate 5-semialdehyde <=> (S)-1-Pyrroline-5-carboxylate + H2O (R03314). Non-enzymatic.
(4) (S)-1-Pyrroline-5-carboxylate <=> L-Proline. L-Proline + NADP+ <=> (S)-1-Pyrroline-5-carboxylate + NADPH + H+ (R01251, EC 1.5.1.2). Catalysed by pyrroline-5-carboxylate reductase: PPS_2319, PPS_4940.

Proline degradation, proline => glutamate (module M00970, complete in this genome)
(1) L-Proline => (S)-1-Pyrroline-5-carboxylate. L-Proline + Quinone <=> (S)-1-Pyrroline-5-carboxylate + Hydroquinone (R01253, EC 1.5.5.2). Catalysed by RHH-type transcriptional regulator, proline utilization regulon repressor / proline dehydrogenase / delta 1-pyrroline-5-carboxylate dehydrogenase: PPS_4791.
(2) (S)-1-Pyrroline-5-carboxylate <=> L-Glutamate 5-semialdehyde. L-Glutamate 5-semialdehyde <=> (S)-1-Pyrroline-5-carboxylate + H2O (R03314). Non-enzymatic.
(3) L-Glutamate 5-semialdehyde => L-Glutamate. L-Glutamate 5-semialdehyde + NADP+ + H2O <=> L-Glutamate + NADPH + H+ (R13148, EC 1.2.1.88). Catalysed by RHH-type transcriptional regulator, proline utilization regulon repressor / proline dehydrogenase / delta 1-pyrroline-5-carboxylate dehydrogenase: PPS_4791.

Polyamine biosynthesis, arginine => agmatine => putrescine => spermidine (module M00133, partly present)
(1) L-Arginine => Agmatine. L-Arginine <=> Agmatine + CO2 (R00566, EC 4.1.1.19). Catalysed by arginine decarboxylase: PPS_3537; arginine decarboxylase: PPS_0565.
(2) Agmatine => Putrescine. Agmatine + H2O <=> Putrescine + Urea (R01157, EC 3.5.3.11). Catalysed by agmatinase: PPS_1807.
(3) New starting compound: S-Adenosyl-L-methionine => S-Adenosylmethioninamine. S-Adenosyl-L-methionine + H+ <=> S-Adenosylmethioninamine + CO2 (R00178, EC 4.1.1.50). Catalysed by S-adenosylmethionine decarboxylase: PPS_1968.
(4) S-Adenosylmethioninamine + Putrescine => Spermidine. Reaction R01920. No gene is listed for this step.

GABA biosynthesis, prokaryotes, putrescine => GABA (module M00136, partly present)
(1) Putrescine => gamma-L-Glutamylputrescine. Reaction R07414. No gene is listed for this step.
(2) gamma-L-Glutamylputrescine => gamma-Glutamyl-gamma-aminobutyraldehyde. gamma-L-Glutamylputrescine + H2O + Oxygen <=> gamma-Glutamyl-gamma-aminobutyraldehyde + Ammonia + Hydrogen peroxide (R07415, EC 1.4.3.-). Catalysed by gamma-glutamylputrescine oxidase: PPS_2016, PPS_2781, PPS_3894, PPS_5125.
(3) gamma-Glutamyl-gamma-aminobutyraldehyde => 4-(L-gamma-Glutamylamino)butanoate. gamma-Glutamyl-gamma-aminobutyraldehyde + NAD+ + H2O <=> 4-(L-gamma-Glutamylamino)butanoate + NADH + H+ (R07417, EC 1.2.1.99). Catalysed by 4-(gamma-glutamylamino)butanal dehydrogenase: PPS_2140, PPS_2323. Alternatively: gamma-Glutamyl-gamma-aminobutyraldehyde + NADP+ + H2O <=> 4-(L-gamma-Glutamylamino)butanoate + NADPH + H+ (R07418, EC 1.2.1.99). Catalysed by 4-(gamma-glutamylamino)butanal dehydrogenase: PPS_2140, PPS_2323.
(4) 4-(L-gamma-Glutamylamino)butanoate => 4-Aminobutanoate. Reaction R07419. No gene is listed for this step.

GABA biosynthesis, eukaryotes, putrescine => GABA (module M00135, partly present)
(1) Putrescine => N-Acetylputrescine. Reaction R01156. No gene is listed for this step.
(2) N-Acetylputrescine => N4-Acetylaminobutanal. N-Acetylputrescine + H2O + Oxygen <=> N4-Acetylaminobutanal + Ammonia + Hydrogen peroxide (R04025, EC 1.4.3.4). Catalysed by monoamine oxidase: PPS_4827.
(3) N4-Acetylaminobutanal => 4-Acetamidobutanoate. N4-Acetylaminobutanal + NAD+ + H2O <=> 4-Acetamidobutanoate + NADH + H+ (R05050, EC 1.2.1.3). Catalysed by aldehyde dehydrogenase (NAD+): PPS_3188.
(4) 4-Acetamidobutanoate => 4-Aminobutanoate. Reaction R01987. No gene is listed for this step.

Further reactions
* (S)-1-Pyrroline-5-carboxylate <=> L-Proline. L-Proline + NAD+ <=> (S)-1-Pyrroline-5-carboxylate + NADH + H+ (R01248, EC 1.5.1.2). Catalysed by pyrroline-5-carboxylate reductase: PPS_2319, PPS_4940.
* L-Ornithine => Putrescine. L-Ornithine <=> Putrescine + CO2 (R00670, EC 4.1.1.17). Catalysed by ornithine decarboxylase: PPS_0930, PPS_1971.
* 4-Guanidinobutanamide => 4-Guanidinobutanoate. 4-Guanidinobutanamide + H2O <=> 4-Guanidinobutanoate + Ammonia (R03180, EC 3.5.1.4). Catalysed by amidase: PPS_2821, PPS_2983.
* 4-Guanidinobutanoate <=> 4-Aminobutanoate. 4-Guanidinobutanoate + H2O <=> 4-Aminobutanoate + Urea (R01990, EC 3.5.3.7). Catalysed by guanidinobutyrase: PPS_3870.
* L-Arginine => 5-Guanidino-2-oxopentanoate. L-Arginine + Pyruvate <=> 5-Guanidino-2-oxopentanoate + L-Alanine (R08197, EC 2.6.1.84). Catalysed by arginine:pyruvate transaminase: PPS_3189.
* 5-Guanidino-2-oxopentanoate => 4-Guanidinobutanal. 5-Guanidino-2-oxopentanoate <=> 4-Guanidinobutanal + CO2 (R03178, EC 4.1.1.75). Catalysed by 5-guanidino-2-oxopentanoate decarboxylase: PPS_3191.
* 4-Guanidinobutanal => 4-Guanidinobutanoate. 4-Guanidinobutanal + NAD+ + H2O <=> 4-Guanidinobutanoate + NADH + H+ (R03177, EC 1.2.1.54). Catalysed by 4-guanidinobutyraldehyde dehydrogenase / NAD-dependent aldehyde dehydrogenase: PPS_2244, PPS_5130.
* Agmatine => N-Carbamoylputrescine. Agmatine + H2O <=> N-Carbamoylputrescine + Ammonia (R01416, EC 3.5.3.12). Catalysed by agmatine deiminase: PPS_0259.
* 4-Aminobutyraldehyde => 4-Aminobutanoate. 4-Aminobutyraldehyde + NADP+ + H2O <=> 4-Aminobutanoate + NADPH + H+ (R01986, EC 1.2.1.3). Catalysed by aldehyde dehydrogenase (NAD+): PPS_3188.
* 4-Aminobutyraldehyde => 4-Aminobutanoate. 4-Aminobutyraldehyde + NAD+ + H2O <=> 4-Aminobutanoate + NADH + H+ (R02549, EC 1.2.1.19, 1.2.1.3, 1.2.1.-). Catalysed by aldehyde dehydrogenase (NAD+): PPS_3188; aminobutyraldehyde dehydrogenase: PPS_1133; 4-guanidinobutyraldehyde dehydrogenase / NAD-dependent aldehyde dehydrogenase: PPS_2244, PPS_5130.
* Putrescine => 4-Aminobutyraldehyde. Putrescine + Pyruvate <=> 4-Aminobutyraldehyde + L-Alanine (R08714, EC 2.6.1.113). Catalysed by putrescine---pyruvate transaminase: PPS_2139, PPS_2196, PPS_5035.
* Carboxyspermidine => Spermidine. Carboxyspermidine <=> Spermidine + CO2 (R09081, EC 4.1.1.96). Catalysed by carboxynorspermidine decarboxylase: PPS_2986.
* Creatine => Urea + Sarcosine. Creatine + H2O <=> Sarcosine + Urea (R01566, EC 3.5.3.3). Catalysed by creatinase: PPS_2272.
* Creatinine <=> Creatine. Creatinine + H2O <=> Creatine (R01884, EC 3.5.2.10). Catalysed by creatinine amidohydrolase: PPS_2270.
* Creatinine => N-Methylhydantoin. Creatinine + H2O <=> N-Methylhydantoin + Ammonia (R02922, EC 3.5.4.21). Catalysed by cytosine/creatinine deaminase: PPS_2740.
* L-Glutamate 5-semialdehyde => L-Glutamate. L-Glutamate 5-semialdehyde + NAD+ + H2O <=> L-Glutamate + NADH + H+ (R00245, EC 1.2.1.88). Catalysed by RHH-type transcriptional regulator, proline utilization regulon repressor / proline dehydrogenase / delta 1-pyrroline-5-carboxylate dehydrogenase: PPS_4791.
* (S)-1-Pyrroline-5-carboxylate => L-Glutamate. (S)-1-Pyrroline-5-carboxylate + NAD+ + 2 H2O <=> L-Glutamate + NADH + H+ (R00707, EC 1.2.1.88). Catalysed by RHH-type transcriptional regulator, proline utilization regulon repressor / proline dehydrogenase / delta 1-pyrroline-5-carboxylate dehydrogenase: PPS_4791.
* L-1-Pyrroline-3-hydroxy-5-carboxylate => Hydroxyproline. Hydroxyproline + NAD+ <=> L-1-Pyrroline-3-hydroxy-5-carboxylate + NADH + H+ (R03291, EC 1.5.1.2). Catalysed by pyrroline-5-carboxylate reductase: PPS_2319, PPS_4940.
* L-1-Pyrroline-3-hydroxy-5-carboxylate => Hydroxyproline. Hydroxyproline + NADP+ <=> L-1-Pyrroline-3-hydroxy-5-carboxylate + NADPH + H+ (R03293, EC 1.5.1.2). Catalysed by pyrroline-5-carboxylate reductase: PPS_2319, PPS_4940.
* L-4-Hydroxyglutamate semialdehyde => L-erythro-4-Hydroxyglutamate. L-erythro-4-Hydroxyglutamate + NADH + H+ <=> L-4-Hydroxyglutamate semialdehyde + NAD+ + H2O (R05051, EC 1.2.1.88). Catalysed by RHH-type transcriptional regulator, proline utilization regulon repressor / proline dehydrogenase / delta 1-pyrroline-5-carboxylate dehydrogenase: PPS_4791.
* L-1-Pyrroline-3-hydroxy-5-carboxylate => L-erythro-4-Hydroxyglutamate. L-1-Pyrroline-3-hydroxy-5-carboxylate + NAD+ + 2 H2O <=> L-erythro-4-Hydroxyglutamate + NADH + H+ (R04444, EC 1.2.1.88). Catalysed by RHH-type transcriptional regulator, proline utilization regulon repressor / proline dehydrogenase / delta 1-pyrroline-5-carboxylate dehydrogenase: PPS_4791.
* L-1-Pyrroline-3-hydroxy-5-carboxylate => L-erythro-4-Hydroxyglutamate. L-1-Pyrroline-3-hydroxy-5-carboxylate + NADP+ + 2 H2O <=> L-erythro-4-Hydroxyglutamate + NADPH + H+ (R04445, EC 1.2.1.88). Catalysed by RHH-type transcriptional regulator, proline utilization regulon repressor / proline dehydrogenase / delta 1-pyrroline-5-carboxylate dehydrogenase: PPS_4791.
* L-Proline <=> D-Proline (R01255, EC 5.1.1.4). Catalysed by proline racemase: PPS_3973.
* L-Ornithine <=> L-Proline. L-Ornithine <=> L-Proline + Ammonia (R00671, EC 4.3.1.12). Catalysed by ornithine cyclodeaminase: PPS_2421.
* Peptide => L-Proline. Peptide + H2O <=> L-Proline + Peptide (R00135, EC 3.4.11.5). Catalysed by proline iminopeptidase: PPS_4871.
* Carboxynorspermidine => Norspermidine. Carboxynorspermidine <=> Norspermidine + CO2 (R09082, EC 4.1.1.96). Catalysed by carboxynorspermidine decarboxylase: PPS_2986.

Modules complete in this genome
* Proline biosynthesis, glutamate => proline (M00015)
* Arginine succinyltransferase pathway, arginine => glutamate (M00879)
* Proline degradation, proline => glutamate (M00970)
